912594.4 (emmamglass/ProbioticsAndWomensHealth): Tyrosine metabolism
Organism: Mycolicibacterium iranicum
24 reactions and 37 genes.
The model file names no subsystems; reactions are grouped by the subsystem or pathway that their identifiers have in BiGG, VMH, KEGG or MetaCyc, so a group may be only a fragment of its pathway.
Gene identifiers with a prefix, such as mva:Mvan_1897, appear to be sequence matches in KEGG and can belong to other species.

- Homogentisate + O2 -> 4-Maleylacetoacetate + H+ in the cytosol. Homogentisate 1,2-dioxygenase (EC 1.13.11.5), encoded by mva:Mvan_1897.
- 5-Carboxy-2-oxohept-3-enedioate + H+ -> 2-Hydroxyhepta-2,4-dienedioate + CO2 in the cytosol. 5-Oxopent-3-ene-1,2,5-tricarboxylate carboxy-lyase (EC 4.1.1.68), encoded by sti:Sthe_2803 or say:TPY_2464.
- 2-Oxohept-3-enedioate <-> 2-Hydroxyhepta-2,4-dienedioate in the cytosol. rxn02885 (EC 5.3.2.M1, 5.3.3.-), encoded by sti:Sthe_2803 or say:TPY_2464.
- Dopamine + H2O + O2 -> Protocatechuatealdehyde + NH3 + H2O2 in the cytosol. 4-(2-Aminoethyl)-1,2-benzenediol:oxygen (EC 1.4.3.21, 1.4.3.4, 1.4.3.6), encoded by mauu:NCTC10437_03280 or mva:Mvan_1178 or mauu:NCTC10437_02070 or mauu:NCTC10437_01674 or mgi:Mflv_1230 or nja:NSJP_2584.
- Tyramine + H2O + O2 -> 4-Hydroxyphenylacetaldehyde + NH3 + H2O2 in the cytosol. Tyramine:oxygen oxidoreductase(deaminating)(flavin-containing) (EC 1.4.3.21, 1.4.3.4, 1.4.3.6), encoded by mauu:NCTC10437_03280 or mva:Mvan_1178 or mauu:NCTC10437_02070 or mauu:NCTC10437_01674 or mgi:Mflv_1230 or nja:NSJP_2584.
- NADH + H+ + 4-Hydroxyphenylacetaldehyde <-> Tyrosol + NAD in the cytosol. 4-Hydroxyphenylethanol:NAD+ oxidoreductase (EC 1.1.1.1, 1.1.1.90), encoded by msp:Mspyr1_01060.
- L-Adrenaline + S-Adenosyl-L-methionine <-> L-Metanephrine + S-Adenosyl-homocysteine + H+ in the cytosol. Adrenaline O-Methyltransferase (EC 2.1.1.6), encoded by mva:Mvan_3280.
- Dihydroxymandelic acid + S-Adenosyl-L-methionine <-> Vanillylmandelic acid + S-Adenosyl-homocysteine + H+ in the cytosol. S-Adenosyl-L-methionine:catechol O-methyltransferase (EC 2.1.1.6), encoded by mva:Mvan_3280.
- S-Adenosyl-L-methionine + Dopamine <-> 3-Methoxytyramine + S-Adenosyl-homocysteine + H+ in the cytosol. RXN6666-7 (EC 2.1.1.6), encoded by mva:Mvan_3280.
- S-Adenosyl-L-methionine + 3,4-Dihydroxyphenylethyleneglycol <-> 3-Methoxy-4-hydroxyphenylethyleneglycol + S-Adenosyl-homocysteine + H+ in the cytosol. S-Adenosyl-L-methionine:catechol O-methyltransferase (EC 2.1.1.6), encoded by mva:Mvan_3280.
- Homoprotocatechuate + S-Adenosyl-L-methionine <-> Homovanillate + S-Adenosyl-homocysteine + H+ in the cytosol. S-Adenosyl-L-methionine:catechol O-methyltransferase (EC 2.1.1.25, 2.1.1.6), encoded by mva:Mvan_3280.
- Arterenol + S-Adenosyl-L-methionine <-> L-Normetanephrine + S-Adenosyl-homocysteine + H+ in the cytosol. Noradrenaline O-Methyltransferase (EC 2.1.1.6), encoded by mva:Mvan_3280.
- H2O + O2 + L-Normetanephrine -> 3-Methoxy-4-hydroxyphenylglycolaldehyde + NH3 + H2O2 in the cytosol. Normetanephrine Oxidase (EC 1.4.3.4), encoded by mva:Mvan_1178 or mauu:NCTC10437_01674 or mgi:Mflv_1230 or nja:NSJP_2584.
- H2O + O2 + 3-Methoxytyramine -> 3-Methoxy-4-hydroxyphenylacetaldehyde + NH3 + H2O2 in the cytosol. 3-Methoxytyramine:Oxygen Oxidoreductase (Deaminating) (Copper-Containing) (EC 1.4.3.4), encoded by mva:Mvan_1178 or mauu:NCTC10437_01674 or mgi:Mflv_1230 or nja:NSJP_2584.
- H2O + O2 + L-Metanephrine -> H2O2 + Methanamine + 3-Methoxy-4-hydroxyphenylglycolaldehyde in the cytosol. Metanephrine Oxidase (EC 1.4.3.4), encoded by mva:Mvan_1178 or mauu:NCTC10437_01674 or mgi:Mflv_1230 or nja:NSJP_2584.
- H2O + O2 + L-Adrenaline -> H2O2 + Methanamine + 3,4-Dihydroxymandelaldehyde in the cytosol. Adrenaline Oxidase (EC 1.4.3.4), encoded by mva:Mvan_1178 or mauu:NCTC10437_01674 or mgi:Mflv_1230 or nja:NSJP_2584.
- 3,4-Dihydroxymandelaldehyde + NADH + H+ <-> 3,4-Dihydroxyphenylethyleneglycol + NAD in the cytosol. 3,4-Dihydroxyphenylglycolaldehyde Reductase (EC 1.1.1.1), encoded by reh:H16_B1699 or mit:OCO_22960 or mauu:NCTC10437_04924 or rrz:CS378_05535 or aau:AAur_1866 or tvo:TVG1348694 or mauu:NCTC10437_03082 or msm:MSMEG_6616 or mva:Mvan_5476 or hya:HY04AAS1_1631 or mauu:NCTC10437_00496 or rpb:RPB_1148 or ncv:NCAV_1789 or toy:FO059_07865 or chu:CHU_1246 or mye:AB431_25995 or mcb:Mycch_2807 or bal:BACI_c34570.
- H2O + O2 + Arterenol -> NH3 + H2O2 + 3,4-Dihydroxymandelaldehyde in the cytosol. Noradrenaline Oxidase (EC 1.4.3.4), encoded by mva:Mvan_1178 or mauu:NCTC10437_01674 or mgi:Mflv_1230 or nja:NSJP_2584.
- 3-Hydroxyphenylacetate + NADH + O2 + H+ -> H2O + NAD + Homoprotocatechuate in the cytosol. 3-Hydroxyphenylacetate,NADH:oxygen oxidoreductase (3-hydroxylating) (EC 1.14.13.3, 1.14.14.9), encoded by pap:PSPA7_1006.
- 4-Hydroxyphenylacetate + NADH + O2 + H+ -> Homoprotocatechuate + H2O + NAD in the cytosol. 4-hydroxyphenylacetate,NADH:oxygen oxidoreductase (3-hydroxylating) (EC 1.14.13.3, 1.14.14.9), encoded by pap:PSPA7_1006.
- Fumarylacetoacetate + H2O -> H+ + Fumarate + Acetoacetate in the cytosol. 4-Fumarylacetoacetate fumarylhydrola (EC 3.7.1.2), encoded by bts:Btus_1635.
- 3-Fumarylpyruvate + H2O -> Pyruvate + H+ + Fumarate in the cytosol. 3-Fumarylpyruvate Fumarylhydrolase (EC 3.7.1.-, 3.7.1.20, 3.7.1.5), encoded by rain:Rai3103_09340 or fal:FRAAL6170.
- Pyruvate + 4-Oxobutanoate <-> 2,4-Dihydroxyhept-2-enedioate in the cytosol. rxn01203 (EC 4.1.2.-), encoded by msm:MSMEG_3346 or mrh:MycrhN_6180 or mgi:Mflv_4105.
- L-Dopa + O2 -> 4-(L-Alanin-3-yl)-2-hydroxy-cis,cis-muconate 6-semialdehyde + H+ in the cytosol. 3,4-Dihydroxy-L-Phenylalanine:Oxygen 4,5-Oxidoreductase (Recyclizing) (EC 1.13.11.-, 1.13.11.29), encoded by mtv:RVBD_0781.